KBase model GCF_000253175.1: Glycerophospholipid metabolism
Organism: Yersinia enterocolitica subsp. palearctica Y11
111 reactions and 21 genes.
The model file names no subsystems; reactions are grouped by the subsystem or pathway that their identifiers have in BiGG, VMH, KEGG or MetaCyc, so a group may be only a fragment of its pathway.

reaction | equation | compartment | EC | gene rule | PMID
rxn08807_c0: Lysophospholipase L1 (2-acylglycerophosphoethanolamine, n-C16:1) (periplasm) | H2O + 1-Acyl-sn-glycero-3-phosphoethanolamine hexadec-9-enoyl ⇌ H+ + Glycerophosphoethanolamine + hexadecenoate | cytosol | 3.1.1.5 | pldB [Y11_RS16115] | -
rxn08838_c0: Lysophospholipase L2 (2-acylglycerophosphoethanolamine, n-C12:0) | H2O + 2-Acyl-sn-glycero-3-phosphoethanolamine dodecanoyl ⇌ H+ + Glycerophosphoethanolamine + ddca | cytosol | 3.1.1.5 | pldB [Y11_RS16115] | -
rxn08809_c0: Lysophospholipase L1 (2-acylglycerophosphoethanolamine, n-C18:1) (periplasm) | H2O + L-2-Lysophosphatidylethanolamine ⇌ H+ + Glycerophosphoethanolamine + octadecenoate | cytosol | 3.1.1.5 | pldB [Y11_RS16115] | -
rxn08841_c0: Lysophospholipase L2 (2-acylglycerophosphoethanolamine, n-C16:0) | H2O + 2-Acyl-sn-glycero-3-phosphoethanolamine (n-C16:0) ⇌ H+ + Palmitate + Glycerophosphoethanolamine | cytosol | 3.1.1.5 | pldB [Y11_RS16115] | -
rxn08799_c0: Lysophospholipase L1 (2-acylglycerophosphotidate, n-C16:0) (periplasm) | H2O + 1-hexadecanoyl-sn-glycerol 3-phosphate ⇌ 2 H+ + Glycerol-3-phosphate + Palmitate | cytosol | 3.1.1.5 | pldB [Y11_RS16115] | -
rxn08817_c0: Lysophospholipase L2 (2-acylglycerophosphotidate, n-C12:0) | H2O + 2-dodecanoyl-sn-glycerol 3-phosphate ⇌ 2 H+ + Glycerol-3-phosphate + ddca | cytosol | 3.1.1.5 | pldB [Y11_RS16115] | -
rxn08796_c0: Lysophospholipase L1 (2-acylglycerophosphotidate, n-C12:0) (periplasm) | H2O + 1-dodecanoyl-sn-glycerol 3-phosphate ⇌ H+ + Glycerol-3-phosphate + ddca | cytosol | 3.1.1.5 | pldB [Y11_RS16115] | -
rxn08823_c0: Lysophospholipase L2 (2-acylglycerophosphotidate, n-C18:1) | H2O + 2-octadec-11-enoyl-sn-glycerol 3-phosphate ⇌ 2 H+ + Glycerol-3-phosphate + octadecenoate | cytosol | 3.1.1.5 | pldB [Y11_RS16115] | -
rxn08802_c0: Lysophospholipase L1 (2-acylglycerophosphotidate, n-C18:1) (periplasm) | H2O + 1-octadec-11-enoyl-sn-glycerol 3-phosphate ⇌ 2 H+ + Glycerol-3-phosphate + octadecenoate | cytosol | 3.1.1.5 | pldB [Y11_RS16115] | -
rxn00612_c0: sn-Glycerol-3-phosphate:NADP+ 2-oxidoreductase | NADP + Glycerol-3-phosphate ⇌ NADPH + H+ + Glycerone-phosphate | cytosol | 1.1.1.94 | gpsA [Y11_RS13585] | -
rxn00611_c0: sn-Glycerol-3-phosphate:NAD+ 2-oxidoreductase | NAD + Glycerol-3-phosphate ⇌ NADH + H+ + Glycerone-phosphate | cytosol | 1.1.1.8, 1.1.1.94 | gpsA [Y11_RS13585] | -
rxn00616_c0: sn-Glycerol-3-phosphate:(acceptor) 2-oxidoreductase | FAD + H+ + Glycerol-3-phosphate ⇌ Glycerone-phosphate + FADH2 | cytosol | 1.1.5.3, 1.1.99.5 | glpB [Y11_RS16145] or glpD [Y11_RS15065] or glpA [Y11_RS16140] | -
rxn08551_c0: glycerol-3-phosphate acyltransferase (C18:0) | H+ + Glycerol-3-phosphate + Octadecanoyl-ACP → ACP + 1-octadecanoyl-sn-glycerol 3-phosphate | cytosol | 2.3.1.15 | plsB [Y11_RS13030] or (plsX [Y11_RS02440] and plsY [Y11_RS11810]) | -
rxn08801_c0: Lysophospholipase L1 (2-acylglycerophosphotidate, n-C18:0) (periplasm) | H2O + 1-octadecanoyl-sn-glycerol 3-phosphate ⇌ H+ + Glycerol-3-phosphate + ocdca | cytosol | 3.1.1.5 | pldB [Y11_RS16115] | -
rxn09111_c0: Phosphatidylglycerol synthase (n-C16:0) | Glycerol-3-phosphate + CDP-1,2-dihexadecanoylglycerol ⇌ CMP + Phosphatidylglycerophosphate dihexadecanoyl | cytosol | 2.7.8.5 | pgsA [Y11_RS06315] | -
rxn09104_c0: phosphatidylglycerol phosphate phosphatase (n-C16:0) | H2O + Phosphatidylglycerophosphate dihexadecanoyl → Phosphate + H+ + Phosphatidylglycerol dihexadecanoyl | cytosol | 3.1.3.27 | pgpA [Y11_RS09760] or pgpB [Y11_RS04895] | -
rxn09114_c0: Phosphatidylglycerol synthase (n-C18:1) | Glycerol-3-phosphate + CDP-1,2-dioctadec-11-enoylglycerol ⇌ CMP + Phosphatidylglycerophosphate dioctadec-11-enoyl | cytosol | 2.7.8.5 | pgsA [Y11_RS06315] | -
rxn09107_c0: phosphatidylglycerol phosphate phosphatase (n-C18:1) | H2O + Phosphatidylglycerophosphate dioctadec-11-enoyl → Phosphate + H+ + Phosphatidylglycerol dioctadec-11-enoyl | cytosol | 3.1.3.27 | pgpA [Y11_RS09760] or pgpB [Y11_RS04895] | -
rxn08822_c0: Lysophospholipase L2 (2-acylglycerophosphotidate, n-C18:0) | H2O + 2-octadecanoyl-sn-glycerol 3-phosphate ⇌ 2 H+ + Glycerol-3-phosphate + ocdca | cytosol | 3.1.1.5 | pldB [Y11_RS16115] | -
rxn08821_c0: Lysophospholipase L2 (2-acylglycerophosphotidate, n-C16:1) | H2O + 2-hexadec-9-enoyl-sn-glycerol 3-phosphate ⇌ 2 H+ + Glycerol-3-phosphate + hexadecenoate | cytosol | 3.1.1.5 | pldB [Y11_RS16115] | -
rxn08546_c0: glycerol-3-phosphate acyltransferase (C12:0) | Glycerol-3-phosphate + Dodecanoyl-ACP → ACP + 1-dodecanoyl-sn-glycerol 3-phosphate | cytosol | 2.3.1.15 | plsB [Y11_RS13030] or (plsX [Y11_RS02440] and plsY [Y11_RS11810]) | -
rxn08083_c0: 1-tetradecanoyl-sn-glycerol 3-phosphate O-acyltransferase (n-C12:0) | H+ + Dodecanoyl-ACP + 1-dodecanoyl-sn-glycerol 3-phosphate → ACP + 1,2-didodecanoyl-sn-glycerol 3-phosphate | cytosol | 2.3.1.51 | Y11_RS11690 | -
rxn08306_c0: CDP-diacylglycerol synthetase (n-C12:0) | CTP + 1,2-didodecanoyl-sn-glycerol 3-phosphate ⇌ PPi + H+ + CDP-1,2-didodecanoylglycerol | cytosol | 2.7.7.41 | cdsA [Y11_RS19535] | -
rxn09205_c0: Phosphatidylserine syntase (n-C12:0) | L-Serine + CDP-1,2-didodecanoylglycerol → CMP + 2 H+ + phosphatidylserine didodecanoyl | cytosol | 2.7.8.8 | pssA [Y11_RS10280] | -
rxn09197_c0: Phosphatidylserine decarboxylase (n-C12:0) | 2 H+ + phosphatidylserine didodecanoyl ⇌ CO2 + phosphatidylethanolamine didodecanoyl | cytosol | 4.1.1.65 | asd [Y11_RS17115] | -
rxn08199_c0: CDP-Diacylglycerol pyrophostatase (n-C12:0) | H2O + CDP-1,2-didodecanoylglycerol → CMP + H+ + 1,2-didodecanoyl-sn-glycerol 3-phosphate | cytosol | 3.6.1.26 | Y11_RS14805 | -
rxn08294_c0: diacylglycerol kinase (n-C12:0) | ATP + 1,2-Diacyl-sn-glycerol didodecanoyl ⇌ ADP + 1,2-didodecanoyl-sn-glycerol 3-phosphate | cytosol | 2.7.1.107 | Y11_RS13025 | -
rxn09108_c0: Phosphatidylglycerol synthase (n-C12:0) | Glycerol-3-phosphate + CDP-1,2-didodecanoylglycerol ⇌ CMP + Phosphatidylglycerophosphate didodecanoyl | cytosol | 2.7.8.5 | pgsA [Y11_RS06315] | -
rxn09101_c0: phosphatidylglycerol phosphate phosphatase (n-C14:0) | H2O + Phosphatidylglycerophosphate didodecanoyl → Phosphate + H+ + Phosphatidylglycerol didodecanoyl | cytosol | 3.1.3.27 | pgpA [Y11_RS09760] or pgpB [Y11_RS04895] | -
rxn09113_c0: Phosphatidylglycerol synthase (n-C18:0) | Glycerol-3-phosphate + CDP-1,2-dioctadecanoylglycerol ⇌ CMP + Phosphatidylglycerophosphate dioctadecanoyl | cytosol | 2.7.8.5 | pgsA [Y11_RS06315] | -
rxn09106_c0: phosphatidylglycerol phosphate phosphatase (n-C18:0) | H2O + Phosphatidylglycerophosphate dioctadecanoyl → Phosphate + H+ + Phosphatidylglycerol dioctadecanoyl | cytosol | 3.1.3.27 | pgpA [Y11_RS09760] or pgpB [Y11_RS04895] | -
rxn08820_c0: Lysophospholipase L2 (2-acylglycerophosphotidate, n-C16:0) | H2O + 2-hexadecanoyl-sn-glycerol 3-phosphate ⇌ 2 H+ + Glycerol-3-phosphate + Palmitate | cytosol | 3.1.1.5 | pldB [Y11_RS16115] | -
rxn08547_c0: glycerol-3-phosphate acyltransferase (C14:0) | Glycerol-3-phosphate + Myristoyl-ACP → ACP + 1-tetradecanoyl-sn-glycerol 3-phosphate | cytosol | 2.3.1.15 | plsB [Y11_RS13030] or (plsX [Y11_RS02440] and plsY [Y11_RS11810]) | -
rxn08084_c0: 1-tetradecanoyl-sn-glycerol 3-phosphate O-acyltransferase (n-C14:0) | H+ + Myristoyl-ACP + 1-tetradecanoyl-sn-glycerol 3-phosphate → ACP + 1,2-ditetradecanoyl-sn-glycerol 3-phosphate | cytosol | 2.3.1.51 | Y11_RS11690 | -
rxn08307_c0: CDP-diacylglycerol synthetase (n-C14:0) | CTP + 1,2-ditetradecanoyl-sn-glycerol 3-phosphate ⇌ PPi + H+ + CDP-1,2-ditetradecanoylglycerol | cytosol | 2.7.7.41 | cdsA [Y11_RS19535] | -
rxn09206_c0: Phosphatidylserine syntase (n-C14:0) | L-Serine + CDP-1,2-ditetradecanoylglycerol → CMP + 2 H+ + phosphatidylserine ditetradecanoyl | cytosol | 2.7.8.8 | pssA [Y11_RS10280] | -
rxn09198_c0: Phosphatidylserine decarboxylase (n-C14:0) | 2 H+ + phosphatidylserine ditetradecanoyl ⇌ CO2 + phosphatidylethanolamine ditetradecanoyl | cytosol | 4.1.1.65 | asd [Y11_RS17115] | -
rxn08200_c0: CDP-Diacylglycerol pyrophostatase (n-C14:0) | H2O + CDP-1,2-ditetradecanoylglycerol → CMP + H+ + 1,2-ditetradecanoyl-sn-glycerol 3-phosphate | cytosol | 3.6.1.26 | Y11_RS14805 | -
rxn08295_c0: diacylglycerol kinase (n-C14:0) | ATP + 1,2-Diacyl-sn-glycerol ditetradecanoyl ⇌ ADP + 1,2-ditetradecanoyl-sn-glycerol 3-phosphate | cytosol | 2.7.1.107 | Y11_RS13025 | -
rxn09109_c0: Phosphatidylglycerol synthase (n-C14:0) | Glycerol-3-phosphate + CDP-1,2-ditetradecanoylglycerol ⇌ CMP + Phosphatidylglycerophosphate ditetradecanoyl | cytosol | 2.7.8.5 | pgsA [Y11_RS06315] | -
rxn09102_c0: phosphatidylglycerol phosphate phosphatase (n-C14:0) | H2O + Phosphatidylglycerophosphate ditetradecanoyl → Phosphate + H+ + Phosphatidylglycerol ditetradecanoyl | cytosol | 3.1.3.27 | pgpA [Y11_RS09760] or pgpB [Y11_RS04895] | -
rxn08797_c0: Lysophospholipase L1 (2-acylglycerophosphotidate, n-C14:0) (periplasm) | H2O + 1-tetradecanoyl-sn-glycerol 3-phosphate ⇌ H+ + Glycerol-3-phosphate + Myristic acid | cytosol | 3.1.1.5 | pldB [Y11_RS16115] | -
rxn08552_c0: glycerol-3-phosphate acyltransferase (C18:1) | 2 H+ + Glycerol-3-phosphate + Octadecenoyl-ACP → ACP + 1-octadec-11-enoyl-sn-glycerol 3-phosphate | cytosol | 2.3.1.15 | plsB [Y11_RS13030] or (plsX [Y11_RS02440] and plsY [Y11_RS11810]) | -
rxn08089_c0: 1-octadec-7-enoyl-sn-glycerol 3-phosphate O-acyltransferase (n-C18:1) | H+ + Octadecenoyl-ACP + 1-octadec-11-enoyl-sn-glycerol 3-phosphate → ACP + 1,2-dioctadec-11-enoyl-sn-glycerol 3-phosphate | cytosol | 2.3.1.51 | Y11_RS11690 | -
rxn08300_c0: diacylglycerol kinase (n-C18:1) | ATP + 1,2-Diacyl-sn-glycerol dioctadec-11-enoyl ⇌ ADP + 1,2-dioctadec-11-enoyl-sn-glycerol 3-phosphate | cytosol | 2.7.1.107 | Y11_RS13025 | -
rxn08312_c0: CDP-diacylglycerol synthetase (n-C18:1) | CTP + 1,2-dioctadec-11-enoyl-sn-glycerol 3-phosphate ⇌ PPi + H+ + CDP-1,2-dioctadec-11-enoylglycerol | cytosol | 2.7.7.41 | cdsA [Y11_RS19535] | -
rxn08205_c0: CDP-Diacylglycerol pyrophostatase (n-C18:1) | H2O + CDP-1,2-dioctadec-11-enoylglycerol → CMP + H+ + 1,2-dioctadec-11-enoyl-sn-glycerol 3-phosphate | cytosol | 3.6.1.26 | Y11_RS14805 | -
rxn09211_c0: Phosphatidylserine syntase (n-C18:1) | L-Serine + CDP-1,2-dioctadec-11-enoylglycerol → CMP + 2 H+ + phosphatidylserine dioctadec-11-enoyl | cytosol | 2.7.8.8 | pssA [Y11_RS10280] | -
rxn09203_c0: Phosphatidylserine decarboxylase (n-C18:1) | 2 H+ + phosphatidylserine dioctadec-11-enoyl ⇌ CO2 + phosphatidylethanolamine dioctadec-11-enoyl | cytosol | 4.1.1.65 | asd [Y11_RS17115] | -
rxn09110_c0: Phosphatidylglycerol synthase (n-C14:1) | Glycerol-3-phosphate + CDP-1,2-ditetradec-7-enoylglycerol ⇌ CMP + Phosphatidylglycerophosphate ditetradec-7-enoyl | cytosol | 2.7.8.5 | pgsA [Y11_RS06315] | -
rxn09103_c0: phosphatidylglycerol phosphate phosphatase (n-C14:1) | H2O + Phosphatidylglycerophosphate ditetradec-7-enoyl → Phosphate + H+ + Phosphatidylglycerol ditetradec-7-enoyl | cytosol | 3.1.3.27 | pgpA [Y11_RS09760] or pgpB [Y11_RS04895] | -
rxn08818_c0: Lysophospholipase L2 (2-acylglycerophosphotidate, n-C14:0) | H2O + 2-tetradecanoyl-sn-glycerol 3-phosphate ⇌ 2 H+ + Glycerol-3-phosphate + Myristic acid | cytosol | 3.1.1.5 | pldB [Y11_RS16115] | -
rxn08548_c0: glycerol-3-phosphate acyltransferase (C14:1) | 2 H+ + Glycerol-3-phosphate + Tetradecenoyl-ACP → ACP + 1-tetradec-7-enoyl-sn-glycerol 3-phosphate | cytosol | 2.3.1.15 | plsB [Y11_RS13030] or (plsX [Y11_RS02440] and plsY [Y11_RS11810]) | -
rxn08798_c0: Lysophospholipase L1 (2-acylglycerophosphotidate, n-C14:1) (periplasm) | H2O + 1-tetradec-7-enoyl-sn-glycerol 3-phosphate → 2 H+ + Glycerol-3-phosphate + tetradecenoate | cytosol | 3.1.1.5 | pldB [Y11_RS16115] | -
rxn08550_c0: glycerol-3-phosphate acyltransferase (C16:1) | 2 H+ + Glycerol-3-phosphate + Hexadecenoyl-ACP → ACP + 1-hexadec-9-enoyl-sn-glycerol 3-phosphate | cytosol | 2.3.1.15 | plsB [Y11_RS13030] or (plsX [Y11_RS02440] and plsY [Y11_RS11810]) | -
rxn08087_c0: 1-hexadec-7-enoyl-sn-glycerol 3-phosphate O-acyltransferase (n-C16:1) | H+ + Hexadecenoyl-ACP + 1-hexadec-9-enoyl-sn-glycerol 3-phosphate → ACP + 1,2-dihexadec-9-enoyl-sn-glycerol 3-phosphate | cytosol | 2.3.1.51 | Y11_RS11690 | -
rxn08310_c0: CDP-diacylglycerol synthetase (n-C16:1) | CTP + 1,2-dihexadec-9-enoyl-sn-glycerol 3-phosphate ⇌ PPi + H+ + CDP-1,2-dihexadec-9-enoylglycerol | cytosol | 2.7.7.41 | cdsA [Y11_RS19535] | -
rxn09209_c0: Phosphatidylserine syntase (n-C16:1) | L-Serine + CDP-1,2-dihexadec-9-enoylglycerol → CMP + 2 H+ + phosphatidylserine dihexadec-9-enoyl | cytosol | 2.7.8.8 | pssA [Y11_RS10280] | -
rxn09201_c0: Phosphatidylserine decarboxylase (n-C16:1) | 2 H+ + phosphatidylserine dihexadec-9-enoyl ⇌ CO2 + phosphatidylethanolamine dihexadec-9enoyl | cytosol | 4.1.1.65 | asd [Y11_RS17115] | -
rxn08203_c0: CDP-Diacylglycerol pyrophostatase (n-C16:1) | H2O + CDP-1,2-dihexadec-9-enoylglycerol → CMP + H+ + 1,2-dihexadec-9-enoyl-sn-glycerol 3-phosphate | cytosol | 3.6.1.26 | Y11_RS14805 | -
rxn08298_c0: diacylglycerol kinase (n-C16:1) | ATP + 1,2-Diacyl-sn-glycerol dihexadec-9-enoyl ⇌ ADP + 1,2-dihexadec-9-enoyl-sn-glycerol 3-phosphate | cytosol | 2.7.1.107 | Y11_RS13025 | -
rxn09112_c0: Phosphatidylglycerol synthase (n-C16:1) | Glycerol-3-phosphate + CDP-1,2-dihexadec-9-enoylglycerol ⇌ CMP + Phosphatidylglycerophosphate dihexadec-9-enoyl | cytosol | 2.7.8.5 | pgsA [Y11_RS06315] | -
rxn09105_c0: phosphatidylglycerol phosphate phosphatase (n-C16:1) | H2O + Phosphatidylglycerophosphate dihexadec-9-enoyl → Phosphate + H+ + Phosphatidylglycerol dihexadec-9-enoyl | cytosol | 3.1.3.27 | pgpA [Y11_RS09760] or pgpB [Y11_RS04895] | -
rxn08800_c0: Lysophospholipase L1 (2-acylglycerophosphotidate, n-C16:1) (periplasm) | H2O + 1-hexadec-9-enoyl-sn-glycerol 3-phosphate ⇌ 2 H+ + Glycerol-3-phosphate + hexadecenoate | cytosol | 3.1.1.5 | pldB [Y11_RS16115] | -
rxn08549_c0: glycerol-3-phosphate acyltransferase (C16:0) | 2 H+ + Glycerol-3-phosphate + Palmitoyl-ACP → ACP + 1-hexadecanoyl-sn-glycerol 3-phosphate | cytosol | 2.3.1.15 | plsB [Y11_RS13030] or (plsX [Y11_RS02440] and plsY [Y11_RS11810]) | -
rxn08086_c0: 1-hexadecanoyl-sn-glycerol 3-phosphate O-acyltransferase (n-C16:0) | H+ + Palmitoyl-ACP + 1-hexadecanoyl-sn-glycerol 3-phosphate → ACP + 1,2-dihexadecanoyl-sn-glycerol 3-phosphate | cytosol | 2.3.1.51 | Y11_RS11690 | -
rxn08297_c0: diacylglycerol kinase (n-C16:0) | ATP + 1,2-Diacyl-sn-glycerol dihexadecanoyl ⇌ ADP + 1,2-dihexadecanoyl-sn-glycerol 3-phosphate | cytosol | 2.7.1.107 | Y11_RS13025 | -
rxn08309_c0: CDP-diacylglycerol synthetase (n-C16:0) | CTP + 1,2-dihexadecanoyl-sn-glycerol 3-phosphate ⇌ PPi + H+ + CDP-1,2-dihexadecanoylglycerol | cytosol | 2.7.7.41 | cdsA [Y11_RS19535] | -
rxn08202_c0: CDP-Diacylglycerol pyrophostatase (n-C16:0) | H2O + CDP-1,2-dihexadecanoylglycerol → CMP + H+ + 1,2-dihexadecanoyl-sn-glycerol 3-phosphate | cytosol | 3.6.1.26 | Y11_RS14805 | -
rxn09208_c0: Phosphatidylserine syntase (n-C16:0) | L-Serine + CDP-1,2-dihexadecanoylglycerol → CMP + 2 H+ + phosphatidylserine dihexadecanoyl | cytosol | 2.7.8.8 | pssA [Y11_RS10280] | -
rxn09200_c0: Phosphatidylserine decarboxylase (n-C16:0) | 2 H+ + phosphatidylserine dihexadecanoyl ⇌ CO2 + phosphatidylethanolamine dihexadecanoyl | cytosol | 4.1.1.65 | asd [Y11_RS17115] | -
rxn08814_c0: Lysophospholipase L1 (2-acylglycerophosphoglycerol, n-C16:1) (periplasm) | H2O + 1-Acyl-sn-glycero-3-phosphoglycerol hexadec-9-enoyl ⇌ H+ + Glycerophosphoglycerol + hexadecenoate | cytosol | 3.1.1.5 | pldB [Y11_RS16115] | -
rxn08669_c0: Glycerophosphodiester phosphodiesterase (Glycerophosphoglycerol) | H2O + Glycerophosphoglycerol → H+ + Glycerol-3-phosphate + Glycerol | cytosol | 3.1.4.46 | (Y11_RS10040 and Y11_RS05780 and ugpQ [Y11_RS16310]) or glpQ [Y11_RS16130] | -
rxn08845_c0: Lysophospholipase L2 (2-acylglycerophosphoglycerol, n-C12:0) | H2O + 2-Acyl-sn-glycero-3-phosphoglycerol dodecanoyl ⇌ H+ + ddca + Glycerophosphoglycerol | cytosol | 3.1.1.5 | pldB [Y11_RS16115] | -
rxn08803_c0: Lysophospholipase L1 (2-acylglycerophosphoethanolamine, n-C12:0) (periplasm) | H2O + 1-Acyl-sn-glycero-3-phosphoethanolamine dodecanoyl ⇌ H+ + Glycerophosphoethanolamine + ddca | cytosol | 3.1.1.5 | pldB [Y11_RS16115] | -
rxn08844_c0: Lysophospholipase L2 (2-acylglycerophosphoethanolamine, n-C18:1) | H2O + 2-Acyl-sn-glycero-3-phosphoethanolamine octadec-11-enoyl ⇌ H+ + Glycerophosphoethanolamine + octadecenoate | cytosol | 3.1.1.5 | pldB [Y11_RS16115] | -
rxn08839_c0: Lysophospholipase L2 (2-acylglycerophosphoethanolamine, n-C14:0) | H2O + 2-Acyl-sn-glycero-3-phosphoethanolamine tetradecanoyl ⇌ H+ + Glycerophosphoethanolamine + Myristic acid | cytosol | 3.1.1.5 | pldB [Y11_RS16115] | -
rxn08843_c0: Lysophospholipase L2 (2-acylglycerophosphoethanolamine, n-C18:0) | H2O + 2-Acyl-sn-glycero-3-phosphoethanolamine (n-C18:0) ⇌ H+ + Glycerophosphoethanolamine + ocdca | cytosol | 3.1.1.5 | pldB [Y11_RS16115] | -
rxn08804_c0: Lysophospholipase L1 (2-acylglycerophosphoethanolamine, n-C14:0) (periplasm) | H2O + 1-Acyl-sn-glycero-3-phosphoethanolamine tetradecanoyl ⇌ H+ + Glycerophosphoethanolamine + Myristic acid | cytosol | 3.1.1.5 | pldB [Y11_RS16115] | -
rxn01073_c0: sn-Glycero-3-phosphoethanolamine glycerophosphohydrolase | H2O + Glycerophosphoethanolamine → H+ + Glycerol-3-phosphate + Aminoethanol | cytosol | 3.1.4.2, 3.1.4.46 | (Y11_RS10040 and Y11_RS05780 and ugpQ [Y11_RS16310]) or glpQ [Y11_RS16130] | -
rxn08806_c0: Lysophospholipase L1 (2-acylglycerophosphoethanolamine, n-C16:0) (periplasm) | H2O + 1-Acyl-sn-glycero-3-phosphoethanolamine hexadecanoyl ⇌ H+ + Palmitate + Glycerophosphoethanolamine | cytosol | 3.1.1.5 | pldB [Y11_RS16115] | -
rxn08813_c0: Lysophospholipase L1 (2-acylglycerophosphoglycerol, n-C16:0) (periplasm) | H2O + 1-Acyl-sn-glycero-3-phosphoglycerol hexadecanoyl ⇌ H+ + Palmitate + Glycerophosphoglycerol | cytosol | 3.1.1.5 | pldB [Y11_RS16115] | -
rxn08848_c0: Lysophospholipase L2 (2-acylglycerophosphoglycerol, n-C16:0) | H2O + 2-Acyl-sn-glycero-3-phosphoglycerol hexadecanoyl ⇌ H+ + Palmitate + Glycerophosphoglycerol | cytosol | 3.1.1.5 | pldB [Y11_RS16115] | -
rxn08815_c0: Lysophospholipase L1 (2-acylglycerophosphoglycerol, n-C18:0) (periplasm) | H2O + 1-Acyl-sn-glycero-3-phosphoglycerol octadecanoyl ⇌ H+ + ocdca + Glycerophosphoglycerol | cytosol | 3.1.1.5 | pldB [Y11_RS16115] | -
rxn08850_c0: Lysophospholipase L2 (2-acylglycerophosphoglycerol, n-C18:0) | H2O + 2-Acyl-sn-glycero-3-phosphoglycerol octadecanoyl ⇌ H+ + ocdca + Glycerophosphoglycerol | cytosol | 3.1.1.5 | pldB [Y11_RS16115] | -
rxn08812_c0: Lysophospholipase L1 (2-acylglycerophosphoglycerol, n-C14:1) (periplasm) | H2O + 1-Acyl-sn-glycero-3-phosphoglycerol tetradec-7-enoyl ⇌ H+ + Glycerophosphoglycerol + tetradecenoate | cytosol | 3.1.1.5 | pldB [Y11_RS16115] | -
rxn08846_c0: Lysophospholipase L2 (2-acylglycerophosphoglycerol, n-C14:0) | H2O + 2-Acyl-sn-glycero-3-phosphoglycerol tetradecanoyl ⇌ H+ + Glycerophosphoglycerol + Myristic acid | cytosol | 3.1.1.5 | pldB [Y11_RS16115] | -
rxn08851_c0: Lysophospholipase L2 (2-acylglycerophosphoglycerol, n-C18:1) | H2O + 2-Acyl-sn-glycero-3-phosphoglycerol octadec-11-enoyl ⇌ H+ + Glycerophosphoglycerol + octadecenoate | cytosol | 3.1.1.5 | pldB [Y11_RS16115] | -
rxn08810_c0: Lysophospholipase L1 (2-acylglycerophosphoglycerol, n-C12:0) (periplasm) | H2O + 1-Acyl-sn-glycero-3-phosphoglycerol dodecanoyl ⇌ H+ + ddca + Glycerophosphoglycerol | cytosol | 3.1.1.5 | pldB [Y11_RS16115] | -
rxn08811_c0: Lysophospholipase L1 (2-acylglycerophosphoglycerol, n-C14:0) (periplasm) | H2O + 1-Acyl-sn-glycero-3-phosphoglycerol tetradecanoyl ⇌ H+ + Glycerophosphoglycerol + Myristic acid | cytosol | 3.1.1.5 | pldB [Y11_RS16115] | -
rxn08816_c0: Lysophospholipase L1 (2-acylglycerophosphoglycerol, n-C18:1) (periplasm) | H2O + 1-Acyl-sn-glycero-3-phosphoglycerol octadec-11-enoyl ⇌ H+ + Glycerophosphoglycerol + octadecenoate | cytosol | 3.1.1.5 | pldB [Y11_RS16115] | -
rxn08849_c0: Lysophospholipase L2 (2-acylglycerophosphoglycerol, n-C16:1) | H2O + 2-Acyl-sn-glycero-3-phosphoglycerol hexadec-9-enoyl ⇌ H+ + Glycerophosphoglycerol + hexadecenoate | cytosol | 3.1.1.5 | pldB [Y11_RS16115] | -
rxn08842_c0: Lysophospholipase L2 (2-acylglycerophosphoethanolamine, n-C16:1) | H2O + 2-Acyl-sn-glycero-3-phosphoethanolamine hexadec-9-enoyl ⇌ H+ + Glycerophosphoethanolamine + hexadecenoate | cytosol | 3.1.1.5 | pldB [Y11_RS16115] | -
rxn08805_c0: Lysophospholipase L1 (2-acylglycerophosphoethanolamine, n-C14:1) (periplasm) | H2O + 1-Acyl-sn-glycero-3-phosphoethanolamine tetradec-7-enoyl ⇌ H+ + Glycerophosphoethanolamine + tetradecenoate | cytosol | 3.1.1.5 | pldB [Y11_RS16115] | -
rxn08085_c0: 1-tetradec-7-enoyl-sn-glycerol 3-phosphate O-acyltransferase (n-C14:1) | H+ + Tetradecenoyl-ACP + 1-tetradec-7-enoyl-sn-glycerol 3-phosphate → ACP + 1,2-ditetradec-7-enoyl-sn-glycerol 3-phosphate | cytosol | 2.3.1.51 | Y11_RS11690 | -
rxn08296_c0: diacylglycerol kinase (n-C14:1) | ATP + 1,2-Diacyl-sn-glycerol ditetradec-7-enoyl ⇌ ADP + 1,2-ditetradec-7-enoyl-sn-glycerol 3-phosphate | cytosol | 2.7.1.107 | Y11_RS13025 | -
rxn08308_c0: CDP-diacylglycerol synthetase (n-C14:1) | CTP + 1,2-ditetradec-7-enoyl-sn-glycerol 3-phosphate ⇌ PPi + H+ + CDP-1,2-ditetradec-7-enoylglycerol | cytosol | 2.7.7.41 | cdsA [Y11_RS19535] | -
rxn08201_c0: CDP-Diacylglycerol pyrophostatase (n-C14:1) | H2O + CDP-1,2-ditetradec-7-enoylglycerol → CMP + H+ + 1,2-ditetradec-7-enoyl-sn-glycerol 3-phosphate | cytosol | 3.6.1.26 | Y11_RS14805 | -
rxn09207_c0: Phosphatidylserine syntase (n-C14:1) | L-Serine + CDP-1,2-ditetradec-7-enoylglycerol → CMP + 2 H+ + phosphatidylserine ditetradec-7-enoyl | cytosol | 2.7.8.8 | pssA [Y11_RS10280] | -
rxn09199_c0: Phosphatidylserine decarboxylase (n-C14:1) | 2 H+ + phosphatidylserine ditetradec-7-enoyl ⇌ CO2 + phosphatidylethanolamine ditetradec-7-enoyl | cytosol | 4.1.1.65 | asd [Y11_RS17115] | -
rxn08088_c0: 1-octadecanoyl-sn-glycerol 3-phosphate O-acyltransferase (n-C18:0) | 2 H+ + Octadecanoyl-ACP + 1-octadecanoyl-sn-glycerol 3-phosphate → ACP + 1,2-dioctadecanoyl-sn-glycerol 3-phosphate | cytosol | 2.3.1.51 | Y11_RS11690 | -
rxn08311_c0: CDP-diacylglycerol synthetase (n-C18:0) | CTP + 1,2-dioctadecanoyl-sn-glycerol 3-phosphate ⇌ PPi + H+ + CDP-1,2-dioctadecanoylglycerol | cytosol | 2.7.7.41 | cdsA [Y11_RS19535] | -
rxn09210_c0: Phosphatidylserine syntase (n-C18:0) | L-Serine + CDP-1,2-dioctadecanoylglycerol → CMP + 2 H+ + phosphatidylserine dioctadecanoyl | cytosol | 2.7.8.8 | pssA [Y11_RS10280] | -
rxn09202_c0: Phosphatidylserine decarboxylase (n-C18:0) | 2 H+ + phosphatidylserine dioctadecanoyl ⇌ CO2 + phosphatidylethanolamine dioctadecanoyl | cytosol | 4.1.1.65 | asd [Y11_RS17115] | -
rxn08204_c0: CDP-Diacylglycerol pyrophostatase (n-C18:0) | H2O + CDP-1,2-dioctadecanoylglycerol → CMP + H+ + 1,2-dioctadecanoyl-sn-glycerol 3-phosphate | cytosol | 3.6.1.26 | Y11_RS14805 | -
rxn08299_c0: diacylglycerol kinase (n-C18:0) | ATP + 1,2-Diacyl-sn-glycerol dioctadecanoyl ⇌ ADP + 1,2-dioctadecanoyl-sn-glycerol 3-phosphate | cytosol | 2.7.1.107 | Y11_RS13025 | -
rxn00758_c0: sn-Glycero-3-phosphocholine glycerophosphohydrolase | H2O + Glycerophosphocholine → H+ + Glycerol-3-phosphate + Choline | cytosol | 3.1.4.2, 3.1.4.46 | (Y11_RS10040 and Y11_RS05780 and ugpQ [Y11_RS16310]) or glpQ [Y11_RS16130] | -
rxn08847_c0: Lysophospholipase L2 (2-acylglycerophosphoglycerol, n-C14:1) | H2O + 2-Acyl-sn-glycero-3-phosphoglycerol tetradec-7-enoyl → H+ + Glycerophosphoglycerol + tetradecenoate | cytosol | 3.1.1.5 | pldB [Y11_RS16115] | -
rxn08840_c0: Lysophospholipase L2 (2-acylglycerophosphoethanolamine, n-C14:1) | H2O + 2-Acyl-sn-glycero-3-phosphoethanolamine tetradec-7-enoyl → H+ + Glycerophosphoethanolamine + tetradecenoate | cytosol | 3.1.1.5 | pldB [Y11_RS16115] | -
rxn08808_c0: Lysophospholipase L1 (2-acylglycerophosphoethanolamine, n-C18:0) (periplasm) | H2O + H+ + L-2-Lysophosphatidylethanolamine → Glycerophosphoethanolamine + ocdca | cytosol | 3.1.1.5 | pldB [Y11_RS16115] | -
rxn08819_c0: Lysophospholipase L2 (2-acylglycerophosphotidate, n-C14:1) | H2O + 2-tetradec-7-enoyl-sn-glycerol 3-phosphate → 2 H+ + Glycerol-3-phosphate + tetradecenoate | cytosol | 3.1.1.5 | pldB [Y11_RS16115] | -

Genes: pldB, Y11_RS11690, Y11_RS13025, cdsA, pssA, Y11_RS10040, Y11_RS05780, ugpQ, glpQ, Y11_RS14805, asd, pgpA, pgpB, gpsA, plsB, plsX, plsY, pgsA, glpB, glpD, glpA